Fatty acid activation in an organism or community that the file does not name
Subsystem of EcuniculiEcunIII-L (maureencarey/paradigm), a genome-scale metabolic model of an organism or community that the file does not name. It holds 7 reactions and 2 genes.
The model file names no subsystems; reactions are grouped by the subsystem or pathway that their identifiers have in BiGG, VMH, KEGG or MetaCyc, so a group may be only a fragment of its pathway.

- ATP + CoA + Octadecanoate (n-C18:0) → AMP + Diphosphate + Stearoyl-CoA (n-C18:0CoA) in the cytosol. Fatty acid  CoA ligase  octadecanoate (EC 6.2.1.3), encoded by M970_100810-t41_1-p1 or M970_100830-t41_1-p1.
- ATP + CoA + Linoleic acid (all cis C18:2) n-6 → AMP + Linoleic coenzyme A + Diphosphate in the cytosol. Linoleic acid:CoA ligase (AMP-forming) (EC 6.2.1.3), encoded by M970_100810-t41_1-p1 or M970_100830-t41_1-p1.
- ATP + CoA + Hexadecenoate (n-C16:1) → AMP + Hexadecenoyl-CoA (n-C16:1CoA) + Diphosphate in the cytosol. Fatty acid  CoA ligase  hexadecenoate, encoded by M970_100810-t41_1-p1 or M970_100830-t41_1-p1.
- ATP + CoA + Gamma-linolenic acid → AMP + Gamma-linolenoyl-CoA + Diphosphate in the cytosol. Gamma-Linolenic acid:CoA ligase (AMP-forming), encoded by M970_100810-t41_1-p1 or M970_100830-t41_1-p1.
- ATP + CoA + Hexadecanoate (n-C16:0) → AMP + Palmitoyl-CoA (n-C16:0CoA) + Diphosphate in the cytosol. Fatty acid  CoA ligase  hexadecanoate (EC 6.2.1.3), encoded by M970_100810-t41_1-p1 or M970_100830-t41_1-p1.
- ATP + CoA + Octadecenoate (n-C18:1) → AMP + Octadecenoyl-CoA (n-C18:1CoA) + Diphosphate in the cytosol. Fatty acid  CoA ligase  octadecenoate, encoded by M970_100810-t41_1-p1 or M970_100830-t41_1-p1.
- ATP + CoA + Alpha-Linolenic acid, C18:3, n-3 → AMP + Alpha-Linolenoyl-CoA + Diphosphate in the cytosol. Alpha-Linolenic acid:CoA ligase (AMP-forming) (EC 6.2.1.3), encoded by M970_100810-t41_1-p1 or M970_100830-t41_1-p1.

Genes: M970_100810-t41_1-p1, M970_100830-t41_1-p1